AGORA 1.03 Lactobacillus reuteri F275, JCM 1112: Purine synthesis
Organism: Lactobacillus reuteri F275, JCM 1112
11 reactions and 13 genes.

1. adenylsuccinate lyase (ADSL1r), EC 4.3.2.2
   N6-(1,2-Dicarboxyethyl)-AMP <-> AMP + Fumarate  (cytosol)
   Genes: 557433.3.peg.139

2. adenylosuccinate lyase (ADSL2r), EC 4.3.2.2
   (S)-2-[5-Amino-1-(5-phospho-D-ribosyl)imidazole-4-carboxamido]succinate <-> 5-Amino-1-(5-Phospho-D-ribosyl)imidazole-4-carboxamide + Fumarate  (cytosol)
   Genes: 557433.3.peg.139

3. Phosphoribosylaminoimidazolecarboxamide Formyltransferase (AICART), EC 2.1.2.3
   10-Formyltetrahydrofolate + 5-Amino-1-(5-Phospho-D-ribosyl)imidazole-4-carboxamide <-> 5-Formamido-1-(5-phospho-D-ribosyl)imidazole-4-carboxamide + 5,6,7,8-Tetrahydrofolate  (cytosol)
   Genes: 557433.3.peg.147

4. IMP Cyclohydrolase (IMPC), EC 2.1.2.3, 3.5.4.10
   H2O + IMP <-> 5-Formamido-1-(5-phospho-D-ribosyl)imidazole-4-carboxamide  (cytosol)
   Genes: 557433.3.peg.147

5. Glutamine Phosphoribosyldiphosphate Amidotransferase (GLUPRT), EC 2.4.2.14
   L-glutamine + H2O + 5-Phospho-alpha-D-ribose 1-diphosphate -> L-glutamate(1-) + Diphosphate + 5-Phospho-beta-D-ribosylamine  (cytosol)
   Genes: 557433.3.peg.144

6. phosphoribosylglycinamide synthetase (PRAGS)
   ATP + Glycine + 5-Phospho-beta-D-ribosylamine -> ADP + N1-(5-Phospho-D-ribosyl)glycinamide + H+ + phosphate  (cytosol)
   Genes: 557433.3.peg.148

7. phosphoribosylglycinamide formyltransferase, irreversible (GARFTi)
   10-Formyltetrahydrofolate + N1-(5-Phospho-D-ribosyl)glycinamide -> N2-Formyl-N1-(5-phospho-D-ribosyl)glycinamide + H+ + 5,6,7,8-Tetrahydrofolate  (cytosol)
   Genes: 557433.3.peg.146

8. Phosphoribosylformylglycinamidine Synthase (PRFGS), EC 6.3.5.3
   ATP + N2-Formyl-N1-(5-phospho-D-ribosyl)glycinamide + L-glutamine + H2O -> ADP + 2-(Formamido)-N1-(5-phospho-D-ribosyl)acetamidine + L-glutamate(1-) + H+ + phosphate  (cytosol)
   Genes: (557433.3.peg.141 and 557433.3.peg.142) or 557433.3.peg.143

9. phosphoribosylaminoimidazole synthase (PRAIS), EC 6.3.3.1
   ATP + 2-(Formamido)-N1-(5-phospho-D-ribosyl)acetamidine -> ADP + 5-amino-1-(5-phospho-D-ribosyl)imidazole + 2 H+ + phosphate  (cytosol)
   Genes: 557433.3.peg.145

10. Phosphoribosylaminoimidazole carboxylase (AIRC4)
   5-amino-1-(5-phospho-D-ribosyl)imidazole + ATP + Bicarbonate -> 5-amino-1-(5-phospho-D-ribosyl)imidazole-4-carboxylate + ADP + H+ + phosphate  (cytosol)
   Genes: (557433.3.peg.137 or 557433.3.peg.1499) and 557433.3.peg.138

11. phosphoribosylaminoimidazolesuccinocarboxamide synthase (PRASCSi), EC 6.3.2.6
   5-amino-1-(5-phospho-D-ribosyl)imidazole-4-carboxylate + L-aspartate(1-) + ATP -> (S)-2-[5-Amino-1-(5-phospho-D-ribosyl)imidazole-4-carboxamido]succinate + ADP + H+ + phosphate  (cytosol)
   Genes: 557433.3.peg.140